Nucleotide interconversion in Streptococcus mutans 4SM1
Subsystem of AGORA2 Streptococcus mutans 4SM1, a genome-scale metabolic model of Streptococcus mutans 4SM1, version 2.01. It holds 55 reactions and 45 genes.

1. Adenylate Kinase (ADK1), EC 2.7.4.3
   AMP + ATP <=> 2 ADP  (cytosol)
   Genes: 857150.3.787_17.peg

2. adenylate kinase (dTTP) (ADK10)
   AMP + dTTP <=> ADP + dTDP  (cytosol)
   Genes: 857150.3.787_17.peg

3. Adentylate Kinase (GTP) (ADK3), EC 2.7.4.10, 2.7.4.4
   AMP + GTP <=> ADP + GDP  (cytosol)
   Genes: 857150.3.787_17.peg

4. Adenylate Cyclase (ADNCYC), EC 4.6.1.1
   ATP => 3,5-cyclic AMP(1-) + Diphosphate  (cytosol)
   Genes: (SMU22_RS07850 or WP_002266008.1) or (WP_002266008.1 or SMU22_RS07850)

5. ADPribose Diphosphatase (ADPRDP), EC 3.6.1.13
   ADPribose + H2O => AMP + 2 H+ + alpha-D-Ribose 5-phosphate  (cytosol)
   Genes: WP_002263556.1 or SMU22_RS00290 or SMU22_RS08780

6. Adenylosuccinate Synthase (ADSS), EC 6.3.4.4
   L-aspartate + GTP + IMP => N6-(1,2-Dicarboxyethyl)-AMP + GDP + 2 H+ + phosphate  (cytosol)
   Genes: 857150.3.538.peg

7. 3, 5-Bisphosphate Nucleotidase (BPNT), EC 3.1.3.7, 3.1.3.97
   H2O + adenosine 3,5-bismonophosphate(4-) => AMP + phosphate  (cytosol)

8. CTP Synthase (NH3) (CTPS1), EC 6.3.4.2
   ATP + Ammonium + UTP => ADP + CTP + 2 H+ + phosphate  (cytosol)
   Genes: SMU22_RS01230 or (WP_002264885.1 or SMU22_RS02595)

9. adenylate kinase (CTP) (ADK5)
   AMP + CTP <=> ADP + CDP  (cytosol)
   Genes: 857150.3.787_17.peg

10. Cytidylate Kinase (CMP) (CYTK1), EC 2.7.4.14, 2.7.4.25
   ATP + CMP <=> ADP + CDP  (cytosol)
   Genes: WP_002272613.1 or SMU22_RS03510

11. Ribonucleoside-Diphosphate Reductase (CDP) (RNDR3), EC 1.17.4.1
   CDP + Reduced thioredoxin => dCDP + H2O + Oxidized thioredoxin  (cytosol)
   Genes: SMU22_RS03880 and SMU22_RS04200 and SMU22_RS03875

12. adenylate kinase (dCTP) (ADK8)
   AMP + dCTP <=> ADP + dCDP  (cytosol)
   Genes: 857150.3.787_17.peg

13. Cytidylate Kinase (dCMP) (CYTK2), EC 2.7.4.13, 2.7.4.14, 2.7.4.25
   ATP + dCMP <=> ADP + dCDP  (cytosol)
   Genes: WP_002272613.1 or SMU22_RS03510

14. ribonucleoside-triphosphate reductase (CTP) (RNTR3), EC 1.17.4.2
   CTP + Reduced thioredoxin => dCTP + H2O + Oxidized thioredoxin  (cytosol)
   Genes: SMU22_RS05965

15. ATPcytidine 5-Phosphotransferase (CYTDK1), EC 2.7.1.213, 2.7.1.48
   ATP + Cytidine => ADP + CMP + H+  (cytosol)
   Genes: SMU22_RS09215 or WP_002262709.1

16. cytidine kinase (GTP) (CYTDK2), EC 2.7.1.213, 2.7.1.48
   Cytidine + GTP => CMP + GDP + H+  (cytosol)
   Genes: SMU22_RS09215 or WP_002262709.1

17. ITPcytidine 5-phosphotransferase (CYTDK3), EC 2.7.4.14
   Cytidine + ITP(3-) => CMP + H+ + IDP(3-)  (cytosol)
   Genes: WP_002272613.1 or SMU22_RS03510

18. UTPcytidine 5-phosphotransferase (CYTDK4), EC 2.7.1.48
   Cytidine + UTP => CMP + H+ + UDP  (cytosol)
   Genes: SMU22_RS09215 or WP_002262709.1

19. Deoxyguanylate Kinase (dGMP:ATP) (DGK1), EC 2.7.4.12, 2.7.4.13, 2.7.4.8
   ATP + dGMP <=> ADP + dGDP  (cytosol)
   Genes: (SMU22_RS04385 or gmk [WP_002263045.1]) or (gmk [WP_002263045.1] or SMU22_RS04385)

20. adenylate kinase (dGTP) (ADK9)
   AMP + dGTP <=> ADP + dGDP  (cytosol)
   Genes: 857150.3.787_17.peg

21. Deoxyuridine Kinase (ATP:Deoxyuridine) (DURIK1), EC 2.7.1.145, 2.7.1.21
   ATP + Deoxyuridine => ADP + dUMP + H+  (cytosol)
   Genes: WP_002272400.1 or SMU22_RS08025

22. Thymidylate Synthase (TMDS), EC 2.1.1.45
   dUMP + 5,10-Methylenetetrahydrofolate => 7,8-Dihydrofolate + dTMP  (cytosol)
   Genes: 857150.3.589_20.peg

23. DTMP Kinase (DTMPK), EC 2.7.4.12, 2.7.4.13, 2.7.4.9
   ATP + dTMP => ADP + dTDP  (cytosol)
   Genes: WP_002262681.1 or SMU22_RS08650

24. ATP:dUMP Phosphotransferase (URIDK3), EC 3.2.1.18
   ATP + dUMP <=> ADP + dUDP  (cytosol)
   Genes: SMU22_RS04385 or gmk [WP_002263045.1]

25. adenylate kinase (dUTP) (ADK11)
   AMP + dUTP <=> ADP + dUDP  (cytosol)
   Genes: 857150.3.787_17.peg

26. Deoxyuridine Phosphorylase (DURIPP), EC 2.4.2.1, 2.4.2.2, 2.4.2.3, 2.4.2.4
   Deoxyuridine + phosphate <=> 2-Deoxy-D-ribose 1-phosphate + uracil  (cytosol)
   Genes: (SMU22_RS08135 or SMU22_RS08125) or (WP_002272443.1 or SMU22_RS07105) or (WP_002264102.1 or WP_002272701.1 or WP_002265569.1)

27. IMP Dehydrogenase (IMPD), EC 1.1.1.205
   H2O + IMP + NAD+ => H+ + NADH + Xanthosine 5-phosphate  (cytosol)
   Genes: 857150.3.282_19.peg

28. GMP Synthase (GMPS2), EC 6.3.5.2
   ATP + L-glutamine + H2O + Xanthosine 5-phosphate => AMP + L-glutamate + GMP + 2 H+ + Diphosphate  (cytosol)
   Genes: 857150.3.1630_17.peg

29. Guanylate Kinase (GMP:ATP) (GK1), EC 2.7.4.8
   ATP + GMP <=> ADP + GDP  (cytosol)
   Genes: (SMU22_RS04385 or gmk [WP_002263045.1]) or (SMU22_RS04385 or gmk [WP_002263045.1])

30. guanylate kinase (GMPdATP) (GK2), EC 2.7.4.8
   dATP + GMP <=> dADP + GDP  (cytosol)
   Genes: gmk [WP_002263045.1] or SMU22_RS04385

31. adenylate kinase (dATP) (ADK7)
   AMP + dATP <=> ADP + dADP  (cytosol)
   Genes: 857150.3.787_17.peg

32. ATP:AMP Phosphotransferase Ec:2.7.4.11 (r0345)
   ATP + dAMP(2-) <=> ADP + dADP  (cytosol)
   Genes: SMU22_RS05500 or WP_002272518.1

33. 5-Nucleotidase (GMP) (NTD9), EC 3.1.3.5
   GMP + H2O => Guanosine + phosphate  (cytosol)
   Genes: SMU22_RS04110

34. Guanosine Aminohydrolase (r1384), EC 3.5.4.15
   Guanosine + H2O + H+ <=> Ammonium + xanthosine  (cytosol)
   Genes: SMU22_RS08280 or WP_002265592.1

35. Purine-Nucleoside Phosphorylase (Xanthosine) (PUNP7), EC 2.4.2.-, 2.4.2.1
   phosphate + xanthosine <=> alpha-D-Ribose 1-phosphate + Xanthine  (cytosol)
   Genes: (SMU22_RS08135 or SMU22_RS08125) or (WP_002265569.1 or WP_002272701.1 or WP_002264102.1)

36. Purine-Nucleoside Phosphorylase (Adenosine) (PUNP1), EC 2.4.2.1
   Adenosine + phosphate <=> Adenine + alpha-D-Ribose 1-phosphate  (cytosol)
   Genes: (SMU22_RS08135 or SMU22_RS08125) or (WP_002272701.1 or WP_002264102.1 or WP_002265569.1)

37. 5-Nucleotidase (XMP) (NTD10), EC 3.1.3.5
   H2O + Xanthosine 5-phosphate => phosphate + xanthosine  (cytosol)
   Genes: SMU22_RS04110

38. Inosine hydrolase (INSH), EC 3.2.2.8
   H2O + Inosine => Hypoxanthine + D-ribose  (cytosol)
   Genes: WP_002272724.1

39. ATP:nucleoside-phosphate phosphotransferase (NPPH)
   ATP + Nucleoside phosphate <=> ADP + Nucleoside diphosphate  (cytosol)
   Genes: SMU22_RS04385 or gmk [WP_002263045.1]

40. 5-Nucleotidase (dAMP) (NTD6), EC 3.1.3.5, 3.1.3.89
   dAMP(2-) + H2O => 2-deoxyadenosine + phosphate  (cytosol)
   Genes: SMU22_RS04110

41. Deoxyadenosine Deaminase (DADA), EC 3.5.4.4
   2-deoxyadenosine + H2O + H+ => Deoxyinosine + Ammonium  (cytosol)
   Genes: SMU22_RS08430 or WP_002272366.1

42. 5-Nucleotidase (AMP) (NTD7), EC 3.1.3.5
   AMP + H2O => Adenosine + phosphate  (cytosol)
   Genes: SMU22_RS04110

43. Adenosine Kinase (ADNK1), EC 2.7.1.20, 2.7.1.74
   Adenosine + ATP => ADP + AMP + H+  (cytosol)
   Genes: WP_032529104.1 or SMU22_RS00990

44. 5-Nucleotidase (dGMP) (NTD8), EC 3.1.3.5, 3.1.3.89
   dGMP + H2O => Deoxyguanosine + phosphate  (cytosol)
   Genes: SMU22_RS04110

45. Ribonucleoside-Diphosphate Reductase (ADP) (RNDR1), EC 1.17.4.1
   ADP + Reduced thioredoxin => dADP + H2O + Oxidized thioredoxin  (cytosol)
   Genes: SMU22_RS04200 and SMU22_RS03875 and SMU22_RS03880

46. Ribonucleoside-Diphosphate Reductase (GDP) (RNDR2), EC 1.17.4.1
   GDP + Reduced thioredoxin => dGDP + H2O + Oxidized thioredoxin  (cytosol)
   Genes: SMU22_RS04200 and SMU22_RS03875 and SMU22_RS03880

47. Ribonucleoside-Diphosphate Reductase (UDP) (RNDR4), EC 1.17.4.1
   Reduced thioredoxin + UDP => dUDP + H2O + Oxidized thioredoxin  (cytosol)
   Genes: SMU22_RS03875 and SMU22_RS04200 and SMU22_RS03880

48. ribonucleoside-triphosphate reductase (ATP) (RNTR1), EC 1.17.4.2
   ATP + Reduced thioredoxin => dATP + H2O + Oxidized thioredoxin  (cytosol)
   Genes: SMU22_RS05965

49. ribonucleoside-triphosphate reductase (GTP) (RNTR2), EC 1.17.4.2
   GTP + Reduced thioredoxin => dGTP + H2O + Oxidized thioredoxin  (cytosol)
   Genes: SMU22_RS05965

50. Nucleoside triphosphate tripolyhydrolase (NTPTP1), EC 3.1.5.1
   dGTP + H2O => Deoxyguanosine + triphosphate(5-)  (cytosol)
   Genes: SMU22_RS03610

51. adenylate kinase (Inorganic triphosphate) (ADK2), EC 2.7.4.3
   AMP + triphosphate(5-) <=> ADP + Diphosphate  (cytosol)
   Genes: WP_002272518.1 or SMU22_RS05500

52. ribonucleoside-triphosphate reductase (UTP) (RNTR4), EC 1.17.4.2
   Reduced thioredoxin + UTP => dUTP + H2O + Oxidized thioredoxin  (cytosol)
   Genes: SMU22_RS05965

53. Thymidine Kinase (ATP:Thymidine) (TMDK1), EC 2.7.1.145, 2.7.1.21
   ATP + Thymidine => ADP + dTMP + H+  (cytosol)
   Genes: SMU22_RS08025 or WP_002272400.1

54. UMP Kinase (UMPK), EC 2.7.4.14, 2.7.4.22, 2.7.4.4
   ATP + UMP <=> ADP + UDP  (cytosol)
   Genes: (WP_002272518.1 or SMU22_RS05500) or (gmk [WP_002263045.1] or SMU22_RS04385)

55. Uridine triphosphate:AMP phosphotransferase (UTPATPT), EC 2.7.4.10
   AMP + UTP <=> ADP + UDP  (cytosol)
   Genes: 857150.3.787_17.peg